Generic genome-scale metabolic model of Homo sapiens (QuantitativeBiology/ai-hackathon-humangem): Fatty acid metabolism
Organism: Homo sapiens
44 reactions and 10 genes.

reaction | equation | compartment | EC | gene rule | PMID
mead acid (omega-1)-hydroxylase | H+ + mead acid + NADPH + O2 => H2O + NADP+ + 19-hydroxy-(5Z,8Z,11Z)-eicosatrienoate | endoplasmic reticulum | 1.14.14.1 | CYP2E1 | 18577768
eicosapentaenoate (omega-1)-hydroxylase | EPA + H+ + NADPH + O2 => H2O + NADP+ + 19-hydroxy-(5Z,8Z,11Z,14Z,17Z)-eicosapentaenoate | endoplasmic reticulum | 1.14.14.1 | CYP2E1 | 18577768
docosahexaenoate (omega-1)-hydroxylase | DHA + H+ + NADPH + O2 => H2O + NADP+ + 21-hydroxy-(4Z,7Z,10Z,13Z,16Z,19Z)-docosahexaenoate | endoplasmic reticulum | 1.14.14.1 | CYP2E1 | 18577768
laurate (omega-1)-hydroxylase | H+ + lauric acid + NADPH + O2 => H2O + NADP+ + 11-hydroxydodecanoate | endoplasmic reticulum | 1.14.14.1 | CYP2E1 | 10553002
MAR20046 | H2O + hexadecenal + NAD+ => 2 H+ + NADH + (E)-hexadec-2-enoate | endoplasmic reticulum | 1.2.1.3 | ALDH3A2 | -
MAR20047 | H2O + hexadecenal + NAD+ => 2 H+ + NADH + (E)-hexadec-2-enoate | cytosol | 1.2.1.3 | ALDH3A2 | -
MAR20048 | 2 H+ + NADH + palmitate => H2O + hexadecanal + NAD+ | endoplasmic reticulum | 1.2.1.48 | ALDH3A2 | -
MAR20049 | H2O + NAD+ + 22-oxodocosanoate => 2 H+ + NADH + docosanedioic acid | endoplasmic reticulum | 1.2.1.- | ALDH3A2 | -
MAR20050 | H2O + NAD+ + 22-oxodocosanoate => 2 H+ + NADH + docosanedioic acid | cytosol | 1.2.1.- | ALDH3A2 | -
MAR20051 | 2(S)-pristanal + H2O + NAD+ => 2 H+ + NADH + (2S)-pristanic acid | endoplasmic reticulum | 1.2.1.- | ALDH3A2 | -
MAR20053 | H2O + NAD+ + octadecanal => 2 H+ + NADH + stearate | endoplasmic reticulum | 1.2.1.48 | ALDH3A2 | -
MAR20054 | H2O + NAD+ + octadecanal => 2 H+ + NADH + stearate | cytosol | 1.2.1.48 | ALDH3A2 | -
MAR20055 | 2 H+ + lauric acid + NADH => H2O + NAD+ + dodecanal | endoplasmic reticulum | 1.2.1.3, 1.2.1.48, 1.2.1.5 | ALDH3A2 | -
MAR20057 | H2O + NAD+ + decanal => decanoic acid + 2 H+ + NADH | endoplasmic reticulum | 1.2.1.3, 1.2.1.48, 1.2.1.5 | ALDH3A2 | -
MAR20058 | H2O + NAD+ + decanal => decanoic acid + 2 H+ + NADH | cytosol | 1.2.1.3, 1.2.1.48, 1.2.1.5 | ALDH3A2 | -
MAR20059 | H2O + NAD+ + tetradecanal => 2 H+ + myristic acid + NADH | endoplasmic reticulum | 1.2.1.48, 1.2.1.5 | ALDH3A2 | -
myristate (omega-1)-hydroxylase | H+ + myristic acid + NADPH + O2 => H2O + NADP+ + 13-hydroxytetradecanoate | endoplasmic reticulum | 1.14.14.1 | CYP2E1 | 10553002
MAR20060 | H2O + NAD+ + tetradecanal => 2 H+ + myristic acid + NADH | cytosol | 1.2.1.48, 1.2.1.5 | ALDH3A2 | -
MAR20062 | H2O + NAD+ + heptanal => 2 H+ + heptylic acid + NADH | endoplasmic reticulum | 1.2.1.3, 1.2.1.5 | ALDH3A2 | -
MAR20063 | H2O + NAD+ + heptanal => 2 H+ + heptylic acid + NADH | cytosol | 1.2.1.3, 1.2.1.5 | ALDH3A2 | -
MAR20067 | NAD+ + all-trans-4-hydroxyretinol => H+ + NADH + all-trans-4-hydroxyretinal | cytosol | 1.1.1.1 | ADH1B | -
MAR20073 | H2O + N-(5Z,8Z,11Z,14Z-eicosatetraenoyl)-sphinganine => arachidonate + sphinganine | endoplasmic reticulum | 3.5.1.23 | ACER3 | -
MAR20074 | H2O + N-(5Z,8Z,11Z,14Z-eicosatetraenoyl)-sphinganine => arachidonate + sphinganine | Golgi apparatus | 3.5.1.23 | ACER3 | -
MAR20075 | H2O + N-(5Z,8Z,11Z,14Z-eicosatetraenoyl)-(4R)-hydroxysphinganine => arachidonate + phytosphingosine | endoplasmic reticulum | 3.5.1.23 | ACER3 | -
MAR20076 | H2O + N-(5Z,8Z,11Z,14Z-eicosatetraenoyl)-(4R)-hydroxysphinganine => arachidonate + phytosphingosine | Golgi apparatus | 3.5.1.23 | ACER3 | -
MAR20077 | H2O + N-(11Z-eicosenoyl)-sphing-4-enine => cis-gondoic acid + sphingosine | endoplasmic reticulum | 3.5.1.23 | ACER3 | -
MAR20078 | H2O + N-(11Z-eicosenoyl)-sphing-4-enine => cis-gondoic acid + sphingosine | Golgi apparatus | 3.5.1.23 | ACER3 | -
MAR20079 | H2O + N-(11Z-eicosenoyl)-sphinganine => cis-gondoic acid + sphinganine | endoplasmic reticulum | 3.5.1.23 | ACER3 | -
MAR20080 | H2O + N-(11Z-eicosenoyl)-sphinganine => cis-gondoic acid + sphinganine | Golgi apparatus | 3.5.1.23 | ACER3 | -
MAR20081 | H2O + N-(11Z-eicosenoyl)-(4R)-hydroxysphinganine => cis-gondoic acid + phytosphingosine | endoplasmic reticulum | 3.5.1.23 | ACER3 | -
MAR20082 | H2O + N-(11Z-eicosenoyl)-(4R)-hydroxysphinganine => cis-gondoic acid + phytosphingosine | Golgi apparatus | 3.5.1.23 | ACER3 | -
MAR20083 | H2O + N-(9Z-octadecenoyl)-sphing-4-enine => oleate + sphingosine | endoplasmic reticulum | 3.5.1.23 | ACER3 | -
MAR20084 | H2O + N-(9Z-octadecenoyl)-sphing-4-enine => elaidate + sphingosine | Golgi apparatus | 3.5.1.23 | ACER3 | -
MAR20085 | H2O + N-(9Z-octadecenoyl)-sphinganine => oleate + sphinganine | endoplasmic reticulum | 3.5.1.23 | ACER3 | -
MAR20086 | H2O + N-(9Z-octadecenoyl)-sphinganine => elaidate + sphinganine | Golgi apparatus | 3.5.1.23 | ACER3 | -
MAR20087 | H2O + N-(9Z-octadecenoyl)-(4R)-hydroxysphinganine => oleate + phytosphingosine | endoplasmic reticulum | 3.5.1.23 | ACER3 | -
MAR20088 | H2O + N-(9Z-octadecenoyl)-(4R)-hydroxysphinganine => elaidate + phytosphingosine | Golgi apparatus | 3.5.1.23 | ACER3 | -
MAR20093 | H2O + Palmitoylethanolamide => ethanolamine + palmitate | cytosol | 3.5.1.60, 3.5.1.99 | NAAA | -
MAR20016 | 2 H+ + NADH + palmitate => H2O + hexadecanal + NAD+ | cytosol | 1.2.1.48 | ALDH3B2 or ALDH3B2 or ALDH3B1 or ALDH3A2 | -
MAR20094 | H2O + C12:0-Ethanolamide, Didecanoyl Ethanolamide => ethanolamine + lauric acid | cytosol | 3.5.1.99 | NAAA | -
MAR20056 | 2 H+ + lauric acid + NADH => H2O + NAD+ + dodecanal | cytosol | 1.2.1.3, 1.2.1.48, 1.2.1.5 | ALDH3A2 | -
MAR20095 | H2O + C14:0-Ethanolamide, Tetradecanoyl Ethanolamide => ethanolamine + myristic acid | cytosol | 3.5.1.99 | NAAA | -
MAR20096 | H2O + N-hexadecanoylsphing-4-enine => palmitate + sphingosine | cytosol | 3.5.1.23 | ASAH1 or NAAA or ACER2 or ASAH2 | -
MAR20097 | H2O + N-dodecanoylsphing-4-enine => lauric acid + sphingosine | cytosol | 3.5.1.23 | ASAH1 or NAAA or ACER2 or ASAH2 | -

Genes: ALDH3B2, ALDH3B1, ALDH3A2, CYP2E1, ADH1B, ACER3, NAAA, ASAH1, ACER2, ASAH2